Glutathione metabolism - Rhizobium sp. WYJ-E13
KEGG pathway rhiw00480
Organism: Rhizobium sp. WYJ-E13 (Prokaryotes > Bacteria > Alphaproteobacteria > Rhizobium)
Projected from a reference pathway through KEGG orthologs, so not all of it need apply to this organism.
Class: Metabolism > Metabolism of other amino acids

## Glutathione biosynthesis, glutamate => glutathione (module M00118, complete in this genome)
Step 1: L-Glutamate => gamma-L-Glutamyl-L-cysteine. ATP + L-Glutamate + L-Cysteine <=> ADP + Orthophosphate + gamma-L-Glutamyl-L-cysteine (R00894, EC 6.3.2.2). Catalysed by glutamate---cysteine ligase: KQ933_01880.
Step 2: gamma-L-Glutamyl-L-cysteine => Glutathione. ATP + gamma-L-Glutamyl-L-cysteine + Glycine <=> ADP + Orthophosphate + Glutathione (R00497, EC 6.3.2.3). Catalysed by glutathione synthase: gshB (KQ933_21360).

## Further reactions
  5-Oxoproline => L-Glutamate. ATP + 5-Oxoproline + 2 H2O <=> ADP + Orthophosphate + L-Glutamate (R00251, EC 3.5.2.9). Catalysed by 5-oxoprolinase (ATP-hydrolysing): KQ933_26755.
  NADPH + Glutathione disulfide => NADP+ + Glutathione. 2 Glutathione + NADP+ <=> Glutathione disulfide + NADPH + H+ (R00115, EC 1.8.1.7). Catalysed by glutathione reductase (NADPH): gor (KQ933_08380).
  Glutathione => Glutathione disulfide. Hydrogen peroxide + 2 Glutathione <=> Glutathione disulfide + 2 H2O (R00274, EC 1.11.1.9). Catalysed by glutathione peroxidase: KQ933_03350.
  Glutathione => Cys-Gly + L-Glutamate. Glutathione + H2O <=> Cys-Gly + L-Glutamate (R00494, EC 3.4.19.13). Catalysed by gamma-glutamyltranspeptidase / glutathione hydrolase: ggt (KQ933_16425), KQ933_18795.
  Cys-Gly => Glycine + L-Cysteine. Cys-Gly + H2O <=> L-Cysteine + Glycine (R00899, EC 3.4.11.1, 3.4.11.2). Catalysed by leucyl aminopeptidase: KQ933_04570, KQ933_20865; aminopeptidase N: pepN (KQ933_03910).
  Glutathione + L-Amino acid => (5-L-Glutamyl)-L-amino acid + Cys-Gly. Glutathione + L-Amino acid <=> Cys-Gly + (5-L-Glutamyl)-L-amino acid (R01262, EC 2.3.2.2). Catalysed by gamma-glutamyltranspeptidase / glutathione hydrolase: ggt, KQ933_18795.
  RX + Glutathione => R-S-Glutathione. RX + Glutathione <=> Halide + R-S-Glutathione (R03522, EC 2.5.1.18). Catalysed by glutathione S-transferase: KQ933_02955, KQ933_02975, gstA (KQ933_03195), KQ933_04655, KQ933_08085, KQ933_08720, KQ933_09780, KQ933_09840, KQ933_10420, KQ933_11430, KQ933_19050, KQ933_21300, KQ933_26655, KQ933_27695, KQ933_32440.
  R-S-Glutathione => R-S-Cysteinylglycine + L-Glutamate. R-S-Glutathione + H2O <=> R-S-Cysteinylglycine + L-Glutamate (R03916, EC 2.3.2.2). Catalysed by gamma-glutamyltranspeptidase / glutathione hydrolase: ggt, KQ933_18795.
  R-S-Cysteinylglycine => S-Substituted L-cysteine + Glycine. R-S-Cysteinylglycine + H2O <=> S-Substituted L-cysteine + Glycine (R04951, EC 3.4.11.1, 3.4.11.2). Catalysed by leucyl aminopeptidase: KQ933_04570, KQ933_20865; aminopeptidase N: pepN.
  Glutathione <=> Cys-Gly + 5-Oxoproline (R11861, EC 4.3.2.7). Catalysed by glutathione-specific gamma-glutamylcyclotransferase: KQ933_11680, KQ933_17885.
  Glutathione => Glutathione disulfide. 2 Glutathione + ROOH <=> Glutathione disulfide + H2O + ROH (R12578, EC 1.11.1.27). Catalysed by glutaredoxin/glutathione-dependent peroxiredoxin: KQ933_02640.
  NADP+ => NADPH. Isocitrate + NADP+ <=> 2-Oxoglutarate + CO2 + NADPH + H+ (R00267, EC 1.1.1.42). Catalysed by isocitrate dehydrogenase: KQ933_08080.
  NADP+ => NADPH. 6-Phospho-D-gluconate + NADP+ <=> D-Ribulose 5-phosphate + CO2 + NADPH + H+ (R01528, EC 1.1.1.44). Catalysed by 6-phosphogluconate dehydrogenase: gndA (KQ933_11785), gnd (KQ933_16130).
  NADP+ => NADPH. beta-D-Glucose 6-phosphate + NADP+ <=> D-Glucono-1,5-lactone 6-phosphate + NADPH + H+ (R02736, EC 1.1.1.363, 1.1.1.49). Catalysed by glucose-6-phosphate 1-dehydrogenase: zwf (KQ933_01550), zwf (KQ933_03130).
  L-Ornithine => Putrescine. L-Ornithine <=> Putrescine + CO2 (R00670, EC 4.1.1.17). Catalysed by ornithine decarboxylase: odc2 (KQ933_16950).

## Modules complete in this genome
  Glutathione biosynthesis, glutamate => glutathione (M00118)
